ABC transporters - Streptococcus anginosus C238
KEGG pathway sanc02010
Organism: Streptococcus anginosus C238 (Prokaryotes > Bacteria > Bacilli > Streptococcus)
Genes are placed on KEGG's reference pathway by orthology. The organism may not use every step.
Class: Environmental Information Processing > Membrane transport

## Interactions and regulation (reference wiring, genes placed by orthology)
- Key: -> activation, -| inhibition, => induced expression, =| repressed expression, --- binding, -+- dissociation, ..> indirect effect, -/- lost interaction, ... state change.
- Orthophosphate is linked to the complex of pstB2/pstB1 + pstA + pstC + pstS (relation type not given)
- L-Glutamine is linked to the complex of SANR_0877 [glnQ] + SANR_0878 [glnH] (relation type not given)
- Spermidine/Putrescine is linked to the complex of potA + potB + potC + potD (relation type not given)
- L-Cystine is linked to the complex of SANR_0391 [tcyC] + SANR_0390 [tcyB] + SANR_1630 [tcyA] (relation type not given)
- Maltose/Maltodextrin is linked to SANR_1743 [msmX] (relation type not given)
- Betaine/Choline/L-Proline is linked to the complex of SANR_1463 [opuA] + SANR_1464 [opuC] (relation type not given)
- Galactose oligosaccharide/Cyclomaltodextrin/Maltodextrin is linked to the complex of SANR_1743 [msmX] + malD + malC + malX (relation type not given)
- L-Lysine is linked to the complex of SANR_0378 [lysY] + SANR_0379 [lysX1] (relation type not given)
- L-Valine/L-Leucine/L-Isoleucine is linked to the complex of SANR_0496 [livF] + SANR_0495 [livG] + SANR_0494 [livM] + SANR_0493 [livH] + SANR_0492 [livK] (relation type not given)
- Bacitracin is linked to the complex of SANR_0520 [braD] + SANR_0521 [braE] (relation type not given)
- Melibiose/Raffinose/Isomaltotriose is linked to SANR_1743 [msmX] (relation type not given)
- Mannitol/D-Sorbitol is linked to SANR_1743 [msmX] (relation type not given)
- D-Methionine is linked to the complex of metN + SANR_1626 [metI] + hlpA (relation type not given)
- Sucrose/Maltose/alpha,alpha-Trehalose is linked to SANR_1743 [msmX] (relation type not given)
- Oligopeptide is linked to the complex of amiF + amiE + amiD + amiC + aliA/amiA/SANR_0350 [oppA] (relation type not given)
- Nickel(2+) is linked to the complex of SANR_1336 [nikD] + SANR_1335 [nikC] + SANR_1334 [nikB] + nikA (relation type not given)
- Cellobiose is linked to SANR_1743 [msmX] (relation type not given)
- alpha-1,5-L-Arabinobiose/alpha-1,5-L-Arabinotriose/alpha-1,5-L-Arabinotetraose is linked to SANR_1743 [msmX] (relation type not given)
- Chitobiose is linked to SANR_1743 [msmX] (relation type not given)
- D-Glucose/D-Mannose is linked to SANR_1743 [msmX] (relation type not given)
- Adenosine/Inosine/Uridine is linked to the complex of SANR_1110 [bmpA] + SANR_1107 [nupC] + SANR_1109 [nupA] + SANR_1108 [nupB] (relation type not given)
- Zinc cation is linked to the complex of adcC + adcB + adcA/SANR_1155 [znuA] (relation type not given)
- Manganese/Zinc cation is linked to the complex of SANR_0286 [psaB] + SANR_0285 [psaC] + SANR_0284 [psaA] (relation type not given)
- Biotin is linked to bioY (relation type not given)
- Biotin is linked to the complex of cbiQ group (cbiQ, SANR_1286 [ecfT], SANR_1603 [ecfT], SANR_1802 [ecfT], SANR_1269 [ecfT]) + cbiO2 + bioY + cbiO1 (relation type not given)

## Genes
- potD (SANR_0749): spermidine/putrescine-binding periplasmic protein [K11069]
- potC (SANR_0748): spermidine/putrescine transport system permease protein [K11070]
- potB (SANR_0747): spermidine/putrescine transport system permease protein [K11071]
- potA (SANR_0746): spermidine/putrescine transport ATP-binding protein [K11072; EC 7.6.2.11]
- SANR_1464: putative ABC transporter [K05845, K05846]
- SANR_1463: putative ABC transporter [K05847; EC 7.6.2.9]
- SANR_1743: ABC transporter, ATP-binding protein [K10112; EC 7.5.2.-]
- malX (SANR_2044): maltose/maltodextrin-binding protein [K15770]
- malC (SANR_2045): maltose/maltodextrin transport system permease protein [K15771]
- malD (SANR_2046): maltose/maltodextrin transport system permease protein [K15772]
- SANR_1110: putative lipoprotein [K07335]
- SANR_1108: putative ABC transporter, permease protein [K23535]
- SANR_1107: putative ABC transporter, permease protein [K23536]
- SANR_1109: putative ABC transporter, ATP-binding protein [K23537]
- pstS (SANR_0849): putative ABC transporter, phosphate transport system [K02040]
- pstC (SANR_0850): putative phosphate transport protein [K02037]
- pstA (SANR_0851): phosphate transport system permease protein [K02038]
- pstB2 (SANR_0852): phosphate transport system, ATP-binding protein [K02036; EC 7.3.2.1]
- pstB1 (SANR_0853): phosphate transport system, ATP-binding protein [K02036; EC 7.3.2.1]
- SANR_0878: putative glutamine ABC transporter/glutamine-binding protein [K10036, K10037]
- SANR_0877: ABC transporter, ATP-binding protein [K10038; EC 7.4.2.1]
- SANR_1630: ABC transporter, substrate-binding protein [K02424]
- SANR_0390: inner membrane amino-acid ABC transporter permease protein [K10009]
- SANR_0391: ABC transport system, ATP-binding protein [K10010; EC 7.4.2.1]
- SANR_0379: ABC uptake transporter substrate binding protein/membrane-spanning protein [K17073]
- SANR_0378: polar amino acid transport system, ATP-binding protein [K17076]
- SANR_0492: ABC-type transport system, periplasmic binding protein [K01999]
- SANR_0493: branched chain amino acid ABC transporter, permease protein [K01997]
- SANR_0494: putative ABC transporter membrane-spanning permease [K01998]
- SANR_0495: putative branched-chain amino acid transport protein [K01995]
- SANR_0496: branched-chain amino acid transport protein [K01996]
- hlpA (SANR_1629): putative lipoprotein [K02073]
- SANR_1626: putative ABC transporter permease protein [K02072]
- metN (SANR_1627): methionine import ATP-binding protein [K02071]
- SANR_0350: putative extracellular solute-binding protein [K15580]
- aliA (SANR_1682): oligopeptide-binding protein AliA [K15580]
- amiA (SANR_1683): oligopeptide-binding protein AmiA [K15580]
- amiC (SANR_1681): oligopeptide transport system permease protein AmiC [K15581]
- amiD (SANR_1680): oligopeptide transport system permease protein AmiD [K15582]
- amiE (SANR_1679): oligopeptide transport ATP-binding protein AmiE [K15583]
- amiF (SANR_1678): oligopeptide transport ATP-binding protein AmiF [K10823]
- nikA (SANR_1338): ABC-type dipeptide transport system, periplasmic component [K15584]
- SANR_1334: ABC transporter, permease subunit [K15585]
- SANR_1335: ABC transporter, permease protein [K15586]
- SANR_1336: ABC transporter, ATP-binding protein [K15587; EC 7.2.2.11]
- adcA (SANR_0119): zinc-binding lipoprotein AdcA [K09815]
- SANR_1155: metal binding lipoprotein [K09815]
- adcB (SANR_0118): ABC transporter permease [K09816]
- adcC (SANR_0117): putative zinc transport system ATP-binding protein [K09817; EC 7.2.2.20]
- SANR_0284: putative metal ABC transporter substrate-binding lipoprotein [K19971]
- SANR_0285: ABC transporter, permease component [K19972]
- SANR_0286: putative ABC transporter, ATP-binding protein [K10830; EC 7.2.2.5]
- bioY (SANR_0811): putative biotin synthase [K03523]
- SANR_1286: cobalt transport protein [K16785]
- SANR_1603: ABC transporter permease protein [K16785]
- SANR_1802: hypothetical protein [K16785]
- cbiQ (SANR_2103): putative cobalt transport protein CbiQ [K16785]
- SANR_1269: ABC transport system permease protein [K16785]
- cbiO2 (SANR_2105): cobalt import ATP-binding protein [K16786; EC 7.-.-.-]
- cbiO1 (SANR_2104): cobalt import ATP-binding protein [K16787; EC 7.-.-.-]
- SANR_0521: putative ABC transporter permease [K19084]
- SANR_0520: putative ABC transporter ATP-binding protein [K19083]
- ftsX (SANR_0609): cell division ABC transporter [K09811]
- ftsE (SANR_0608): cell division ATP-binding protein FtsE [K09812]
- SANR_0840: putative ABC transporter, ATP-binding protein [K14698; EC 7.-.-.-]
- SANR_1284: putative ABC transporter, ATP-binding/permease protein [K14698; EC 7.-.-.-]
- SANR_1332: ABC transporter, ATP-binding protein [K14698; EC 7.-.-.-]
- SANR_0841: putative ABC transporter, ATP-binding protein [K14699; EC 7.-.-.-]
- SANR_1283: putative ABC transporter, ATP-binding/permease protein [K14699; EC 7.-.-.-]
- SANR_1331: ATP-binding/permease protein [K14699; EC 7.-.-.-]
- SANR_0969: ABC transporter permease/ATPase [K18889]
- SANR_0970: ABC-type multidrug transport system, permease component [K18890]
- SANR_0921: ABC-type transport system, ATPase and permease component [K18216]
- SANR_0922: putative ABC transporter [K18217]
- SANR_0651: putative ABC transporter ATP-binding/permease protein [K18887]
- lmrA1 (SANR_1670): putative ABC-type multidrug transport system protein [K18887]
- SANR_0874: putative ATP-binding/permease protein [K18887]
- SANR_0652: putative ABC transporter ATP-binding/permease protein [K18888]
- lmrA2 (SANR_1669): putative ABC transporter [K18888]
- SANR_0875: putative multidrug ABC transporter permease/ATPase [K18888]
- SANR_0554: putative ABC-type bacteriocin transporter [K20344]
